HEPARAN SULFATE DEGRADATION in an organism or community that the file does not name
Subsystem of reduced_model_S14 (LewisLabUCSD/iCHO3K), a genome-scale metabolic model of an organism or community that the file does not name. It holds 27 reactions and 8 genes.

- h2o + heparan sulfate proteoglycan -> protein-linked serine residue (glycosaminoglycan attachment site) + heparan sulfate, free chain in the lysosome. heparan sulfate proteoglycan protease, lysosome (endosome), no gene assigned.
- h2o + heparan sulfate, free chain <-> H+ + sulfate + heparan sulfate, degradation product 1 in the lysosome. N-acetylglucosamine-6-sulfatase, lysosomal, encoded by Gns.
- h2o + heparan sulfate, degradation product 1 -> H+ + sulfate + heparan sulfate, degradation product 2 in the lysosome. heparan-N-sulfatase, lysosomal, encoded by Sgsh.
- acetyl-coa [cytosol] + heparan sulfate, degradation product 2 [lysosome] -> CoA [cytosol] + H+ [lysosome] + heparan sulfate, degradation product 3 [lysosome]. heparan-glucosaminide N-acetyltransferase, lysosomal, encoded by Hgsnat.
- h2o + heparan sulfate, degradation product 3 -> n-acetyl-d-glucosamine + heparan sulfate, degradation product 4 in the lysosome. alpha-N-acetylglucosaminidase, lysosomal, encoded by Naglu.
- h2o + heparan sulfate, degradation product 4 -> l-iduronate + heparan sulfate, degradation product 5 in the lysosome. alpha-L-iduronidase, lysosomal, encoded by Idua.
- h2o + heparan sulfate, degradation product 5 <-> H+ + sulfate + heparan sulfate, degradation product 6 in the lysosome. N-acetylglucosamine-6-sulfatase, lysosomal, encoded by Gns.
- h2o + heparan sulfate, degradation product 6 -> H+ + sulfate + heparan sulfate, degradation product 7 in the lysosome. heparan-N-sulfatase, lysosomal, encoded by Sgsh.
- acetyl-coa [cytosol] + heparan sulfate, degradation product 7 [lysosome] -> CoA [cytosol] + H+ [lysosome] + heparan sulfate, degradation product 8 [lysosome]. heparan-glucosaminide N-acetyltransferase, lysosomal, encoded by Hgsnat.
- h2o + heparan sulfate, degradation product 8 -> n-acetyl-d-glucosamine + heparan sulfate, degradation product 9 in the lysosome. alpha-N-acetylglucosaminidase, lysosomal, encoded by Naglu.
- h2o + heparan sulfate, degradation product 9 -> d-glucuronate + heparan sulfate, degradation product 10 in the lysosome. beta-glucuronidase, lysosomal, encoded by Hpse or Gusb.
- h2o + heparan sulfate, degradation product 10 <-> H+ + sulfate + heparan sulfate, degradation product 11 in the lysosome. N-acetylglucosamine-3-sulfatase, lysosomal, no gene assigned.
- h2o + heparan sulfate, degradation product 11 <-> H+ + sulfate + heparan sulfate, degradation product 12 in the lysosome. N-acetylglucosamine-6-sulfatase, lysosomal, encoded by Gns.
- h2o + heparan sulfate, degradation product 12 -> H+ + sulfate + heparan sulfate, degradation product 13 in the lysosome. heparan-N-sulfatase, lysosomal, encoded by Sgsh.
- acetyl-coa [cytosol] + heparan sulfate, degradation product 13 [lysosome] -> CoA [cytosol] + H+ [lysosome] + heparan sulfate, degradation product 14 [lysosome]. heparan-glucosaminide N-acetyltransferase, lysosomal, encoded by Hgsnat.
- h2o + heparan sulfate, degradation product 14 -> n-acetyl-d-glucosamine + heparan sulfate, degradation product 15 in the lysosome. alpha-N-acetylglucosaminidase, lysosomal, encoded by Naglu.
- h2o + heparan sulfate, degradation product 15 -> H+ + sulfate + heparan sulfate, degradation product 16 in the lysosome. iduronate-2-sulfatase, lysosomal, encoded by Ids.
- h2o + heparan sulfate, degradation product 16 -> l-iduronate + heparan sulfate, degradation product 17 in the lysosome. alpha-L-iduronidase, lysosomal, encoded by Idua.
- h2o + heparan sulfate, degradation product 17 <-> H+ + sulfate + heparan sulfate, degradation product 18 in the lysosome. N-acetylglucosamine-3-sulfatase, lysosomal, no gene assigned.
- h2o + heparan sulfate, degradation product 18 -> H+ + sulfate + heparan sulfate, degradation product 19 in the lysosome. heparan-N-sulfatase, lysosomal, encoded by Sgsh.
- acetyl-coa [cytosol] + heparan sulfate, degradation product 19 [lysosome] -> CoA [cytosol] + H+ [lysosome] + heparan sulfate, degradation product 20 [lysosome]. heparan-glucosaminide N-acetyltransferase, lysosomal, encoded by Hgsnat.
- h2o + heparan sulfate, degradation product 20 -> n-acetyl-d-glucosamine + heparan sulfate, degradation product 21 in the lysosome. alpha-N-acetylglucosaminidase, lysosomal, encoded by Naglu.
- h2o + heparan sulfate, degradation product 21 -> H+ + sulfate + heparan sulfate, degradation product 22 in the lysosome. iduronate-2-sulfatase, lysosomal, encoded by Ids.
- h2o + heparan sulfate, degradation product 22 -> l-iduronate + heparan sulfate, degradation product 23 in the lysosome. alpha-L-iduronidase, lysosomal, encoded by Idua.
- h2o + heparan sulfate, degradation product 23 <-> H+ + sulfate + heparan sulfate, degradation product 24 in the lysosome. N-acetylglucosamine-3-sulfatase, lysosomal, no gene assigned.
- h2o + heparan sulfate, degradation product 24 -> n-acetyl-d-glucosamine + heparan sulfate, degradation product 25 in the lysosome. alpha-N-acetylglucosaminidase, lysosomal, encoded by Naglu.
- 3 h2o + heparan sulfate, degradation product 25 -> 2 d-galactose + d-glucuronate + aldehydo-d-xylose in the lysosome. degradation of proteoglycan linkage region, lysosomal, no gene assigned.